Pathway: Sulfur cycle - Pedobacter sp. WC2423
KEGG pathway pedo01320
Organism: Pedobacter sp. WC2423 (Prokaryotes > Bacteria > Bacteroidota > Pedobacter)
The steps and any description are KEGG's general ones. This genome's genes are matched to them by orthology.
Only part of this genome's gene assignments is listed here.
Class: Pathway map

## Reactions
- Sulfate => Adenylyl sulfate. ATP + Sulfate <=> Diphosphate + Adenylyl sulfate (R00529, EC 2.7.7.4). Catalysed by sulfate adenylyltransferase subunit 2: cysD (AB3G38_24940).

## Modules complete in this genome
- Cysteine biosynthesis, serine => cysteine (M00021)
